One subsystem of Lactobacillus ginsenosidimutans strain EMML 3041 (Tjmoutinho/Lactobacillus), a genome-scale metabolic model of Companilactobacillus ginsenosidimutans: 3 reactions and 3 genes.
The model file names no subsystems; reactions are grouped by the subsystem or pathway that their identifiers have in BiGG, VMH, KEGG or MetaCyc, so a group may be only a fragment of its pathway.

1. CTP:ethanolamine-phosphate cytidylyltransferase, EC 2.7.7.14
   CTP + Ciliatine ⇌ PPi + H+ + CMPciliatine  (cytosol)
   Genes: 1007676_._4_._peg_._763

2. (2-Aminoethyl)phosphonate:pyruvate aminotransferase, EC 2.6.1.37
   Pyruvate + Ciliatine ⇌ L-Alanine + Phosphonoacetaldehyde  (cytosol)
   Genes: 1007676_._4_._peg_._1044

3. 2-Phosphonoacetaldehyde phosphonohydrolase, EC 3.11.1.1
   H2O + Phosphonoacetaldehyde → Phosphate + H+ + Acetaldehyde  (cytosol)
   Genes: 1007676_._4_._peg_._1045

Genes: 1007676_._4_._peg_._763, 1007676_._4_._peg_._1045, 1007676_._4_._peg_._1044

Subsystem: Phosphonate and phosphinate metabolism